# Peptidoglycan biosynthesis - Ochrobactrum sp. EEELCW01
KEGG pathway ocl00550
Organism: Ochrobactrum sp. EEELCW01 (Prokaryotes > Bacteria > Alphaproteobacteria > Ochrobactrum)
Derived from the reference map by orthology, which does not show that the pathway is active here.
Only part of this genome's gene assignments is listed here.
Class: Metabolism > Glycan biosynthesis and metabolism

[Reactions]
  UDP-N-acetyl-alpha-D-glucosamine => UDP-N-acetyl-3-(1-carboxyvinyl)-D-glucosamine. Phosphoenolpyruvate + UDP-N-acetyl-alpha-D-glucosamine <=> UDP-N-acetyl-3-(1-carboxyvinyl)-D-glucosamine + Orthophosphate (R00660, EC 2.5.1.7). Catalysed by UDP-N-acetylglucosamine 1-carboxyvinyltransferase: murA (GTN27_01360), murA (GTN27_19125).
  UDP-N-acetyl-3-(1-carboxyvinyl)-D-glucosamine => UDP-N-acetylmuramate. UDP-N-acetylmuramate + NAD+ <=> UDP-N-acetyl-3-(1-carboxyvinyl)-D-glucosamine + NADH + H+ (R03191, EC 1.3.1.98). Catalysed by UDP-N-acetylmuramate dehydrogenase: murB (GTN27_07935).
  UDP-N-acetylmuramoyl-L-alanine => UDP-N-acetylmuramoyl-L-alanyl-D-glutamate. ATP + UDP-N-acetylmuramoyl-L-alanine + D-Glutamate <=> ADP + Orthophosphate + UDP-N-acetylmuramoyl-L-alanyl-D-glutamate (R02783, EC 6.3.2.9). Catalysed by UDP-N-acetylmuramoylalanine--D-glutamate ligase: GTN27_07955.
  MurAc(oyl-L-Ala-D-gamma-Glu-L-Lys-D-Ala-D-Ala)-diphospho-undecaprenol => Undecaprenyl-diphospho-N-acetylmuramoyl-(N-acetylglucosamine)-L-alanyl-gamma-D-glutamyl-L-lysyl-D-alanyl-D-alanine. MurAc(oyl-L-Ala-D-gamma-Glu-L-Lys-D-Ala-D-Ala)-diphospho-undecaprenol + UDP-N-acetyl-alpha-D-glucosamine <=> Undecaprenyl-diphospho-N-acetylmuramoyl-(N-acetylglucosamine)-L-alanyl-gamma-D-glutamyl-L-lysyl-D-alanyl-D-alanine + UDP (R05662, EC 2.4.1.227). Catalysed by UDP-N-acetylglucosamine--N-acetylmuramyl-(pentapeptide) pyrophosphoryl-undecaprenol N-acetylglucosamine transferase: murG (GTN27_07945).
  Undecaprenyl-diphospho-N-acetylmuramoyl-L-alanyl-D-glutamyl-meso-2,6-diaminopimeloyl-D-alanyl-D-alanine => Undecaprenyl-diphospho-N-acetylmuramoyl-(N-acetylglucosamine)-L-alanyl-D-glutamyl-meso-2,6-diaminopimeloyl-D-alanyl-D-alanine. Undecaprenyl-diphospho-N-acetylmuramoyl-L-alanyl-D-glutamyl-meso-2,6-diaminopimeloyl-D-alanyl-D-alanine + UDP-N-acetyl-alpha-D-glucosamine <=> Undecaprenyl-diphospho-N-acetylmuramoyl-(N-acetylglucosamine)-L-alanyl-D-glutamyl-meso-2,6-diaminopimeloyl-D-alanyl-D-alanine + UDP (R05032, EC 2.4.1.227). Catalysed by UDP-N-acetylglucosamine--N-acetylmuramyl-(pentapeptide) pyrophosphoryl-undecaprenol N-acetylglucosamine transferase: murG.
  UDP-N-acetyl-3-(1-carboxyvinyl)-D-glucosamine => UDP-N-acetylmuramate. UDP-N-acetylmuramate + NADP+ <=> UDP-N-acetyl-3-(1-carboxyvinyl)-D-glucosamine + NADPH + H+ (R03192, EC 1.3.1.98). Catalysed by UDP-N-acetylmuramate dehydrogenase: murB.
  di-trans,poly-cis-Undecaprenyl diphosphate => di-trans,poly-cis-Undecaprenyl phosphate. di-trans,poly-cis-Undecaprenyl diphosphate + H2O <=> di-trans,poly-cis-Undecaprenyl phosphate + Orthophosphate (R05627, EC 3.6.1.27). Catalysed by undecaprenyl-diphosphatase: GTN27_09655.

[Other genes on the map]
  GTN27_07975: penicillin-binding protein 2 [K03587; EC 3.4.16.4]
  ftsW (GTN27_07950): peptidoglycan glycosyltransferase [K03588; EC 2.4.99.28]
  mtgA (GTN27_10630): peptidoglycan glycosyltransferase [K03814; EC 2.4.99.28]
  GTN27_03190: PBP1A family penicillin-binding protein [K05366; EC 2.4.99.28, 3.4.16.4]
  pbpC (GTN27_18145): penicillin-binding protein 1C [K05367; EC 2.4.99.28]
